Reactions with no subsystem in Mycoplasma suis (strain Illinois)
Subsystem of Path2Models BMID000000140232, a genome-scale metabolic model of Mycoplasma suis (strain Illinois). It holds 1 reaction.

reaction | equation | compartment | EC | gene rule | PMID
BIOMASS_REACTION | glycine + L-tyrosine zwitterion + L-aspartate(1-) + L-lysinium(1+) + L-threonine zwitterion + L-isoleucine zwitterion + L-leucine zwitterion + L-valine zwitterion + L-argininium(1+) + L-asparagine zwitterion + glutamate(1-) + L-glutamine zwitterion + L-proline + L-histidine zwitterion + L-alanine zwitterion + L-serine + L-cysteine zwitterion + L-methionine zwitterion + L-phenylalanine + L-tryptophan zwitterion + AMP + GMP(3-) + CMP + UMP(2-) + dAMP + dGMP(2-) + dCMP(2-) + dTMP + glycogen + ATP -> ADP + phosphate + biomass | biomass | - | - | -